One subsystem of Gut microbiome atlas model msp_0062, a genome-scale metabolic model of Odoribacter splanchnicus (metagenomic species pangenome msp_0062): 11 reactions.
The model file names no subsystems; reactions are grouped by the subsystem or pathway that their identifiers have in BiGG, VMH, KEGG or MetaCyc, so a group may be only a fragment of its pathway.

- Methylisocitrate => Pyruvate + Succinate in the cytosol. (2S,3R)-3-Hydroxybutane-1,2,3-tricarboxylate pyruvate-lyase (EC 4.1.3.30), no gene assigned.
- CoA + Propionyladenylate => AMP + Propionyl-CoA in the cytosol. Propinol adenylate:CoA ligase (AMP-forming) (EC 6.2.1.1, 6.2.1.17), no gene assigned.
- Phosphate + H+ + Propionyl-CoA <=> CoA + Propionyl phosphate in the cytosol. acetyl-CoA:phosphate acetyltransferase (EC 2.3.1.8), no gene assigned.
- ADP + Propionyl phosphate => ATP + H+ + Propionate in the cytosol. ATP:acetate phosphotransferase (EC 2.7.2.1, 2.7.2.15), no gene assigned.
- Propionyl-CoA + Electron-transferring flavoprotein <=> Acrylyl-CoA + Reduced electron-transferring flavoprotein in the cytosol. Propanoyl-CoA:(acceptor) 2,3-oxidoreductase (EC 1.3.99.3), no gene assigned.
- Glycerone-phosphate => Phosphate + H+ + 2-Oxopropanal in the cytosol. Glycerone-phosphate phospho-lyase (EC 4.2.3.3), no gene assigned.
- NADPH + H+ + 2-Oxopropanal => NADP + Acetol in the cytosol. aldose reductase (methylglyoxal) (EC 1.1.1.-), no gene assigned.
- PPi + Propionyladenylate => ATP + H+ + Propionate in the cytosol. Propanoate:CoA ligase (AMP-forming) (EC 6.2.1.1, 6.2.1.17), no gene assigned.
- Acetate + Acetoacetyl-CoA <=> Acetyl-CoA + Acetoacetate in the cytosol. Acetoacetyl-CoA:acetate CoA-transferase (EC 2.8.3.8), no gene assigned.
- NADH + H+ + Propanal => NAD + Optal in the cytosol. Propane-1,3-diol:NAD+ 1-oxidoreductase (EC 1.1.1.202), no gene assigned.
- CoA + 2-Oxobutyrate => Formate + Propionyl-CoA in the cytosol. Acetyl-CoA:formate C-acetyltransferase (EC 2.3.1.54), no gene assigned.

Subsystem: Propanoate metabolism